One subsystem of Path2Models BMID000000142213, a genome-scale metabolic model of Natrinema pellirubrum (strain DSM 15624 / JCM 10476 / NCIMB 786): 8 reactions and 3 genes.
The model assigns no subsystems; reactions are grouped by the KEGG pathway of their KEGG reaction, so a group may be only a fragment of its pathway. Arrows are two-way because the pipeline did not curate directions.

1. Geranylgeranyl-diphosphate:geranylgeranyl-diphosphate geranylgeranyltransferase, EC 2.5.1.32, 2.5.1.99
   2 Geranylgeranyl diphosphate ⇌ diphosphate(3-) + (1R,2R,3R)-prephytoene diphosphate  (intracellular)
   Genes: NATPE_RS05220 [Natpe_1076]

2. prephytoene diphosphate:geranylgeranyl-diphosphate geranylgeranyltransferase, EC 2.5.1.32
   diphosphate(3-) + 15-cis-phytoene ⇌ (1R,2R,3R)-prephytoene diphosphate  (intracellular)
   Genes: NATPE_RS05220 [Natpe_1076]

3. prephytoene diphosphate:geranylgeranyl-diphosphate geranylgeranyltransferase, EC 2.5.1.32, 2.5.1.99
   diphosphate(3-) + all-trans-phytoene ⇌ (1R,2R,3R)-prephytoene diphosphate  (intracellular)
   Genes: NATPE_RS05220 [Natpe_1076]

4. farnesyl-diphosphate:farnesyl-diphosphate farnesyltransferase, EC 2.5.1.-, 2.5.1.103, 2.5.1.21, 2.5.1.96
   2 Farnesyl diphosphate ⇌ diphosphate(3-) + presqualene diphosphate  (intracellular)
   Genes: NATPE_RS13465 [Natpe_2859]

5. 15-cis-phytoene:acceptor oxidoreductase, EC 1.3.99.-, 1.3.99.28, 1.3.99.29, 1.3.99.30, 1.3.99.31
   15-cis-phytoene + an oxidized electron acceptor ⇌ all-trans-phytofluene + AH2  (intracellular)
   Genes: crtID [Natpe_1081]

6. 15-cis-phytoene:acceptor oxidoreductase, EC 1.3.5.5, 1.3.99.-, 1.3.99.28, 1.3.99.29, 1.3.99.30, 1.3.99.31
   all-trans-zeta-carotene + AH2 ⇌ all-trans-phytofluene + an oxidized electron acceptor  (intracellular)
   Genes: crtID [Natpe_1081]

7. Neurosporene, hydrogen-donor:oxygen oxidoreductase, EC 1.3.5.6, 1.3.99.26, 1.3.99.30, 1.3.99.31
   2 H2O + lycopene + an oxidized electron acceptor ⇌ AH2 + dioxygen + neurosporene  (intracellular)
   Genes: crtID [Natpe_1081]

8. zeta-Carotene, hydrogen-donor:oxygen oxidoreductase, EC 1.3.5.6, 1.3.99.26, 1.3.99.28, 1.3.99.30, 1.3.99.31
   2 H2O + an oxidized electron acceptor + neurosporene ⇌ all-trans-zeta-carotene + AH2 + dioxygen  (intracellular)
   Genes: crtID [Natpe_1081]

Subsystem: Carotenoid biosynthesis